One subsystem of AGORA2 Actinobacillus pleuropneumoniae serovar 13 str N273, a genome-scale metabolic model of Actinobacillus pleuropneumoniae serovar 13 str N273, version 2.01: 17 reactions and 10 genes.

reaction | equation | compartment | EC | gene rule | PMID
8-amino-7-oxononanoate synthase | L-alanine + H+ + Pimeloyl-CoA <-> 8-Amino-7-oxononanoate + CO2 + CoA | cytosol | 2.3.1.47 | - | -
adenosylmethionine-8-amino-7-oxononanoate transaminase | 8-Amino-7-oxononanoate + S-Adenosyl-L-methionine <-> S-Adenosyl-4-methylthio-2-oxobutanoate + 7,8-Diaminononanoate | cytosol | 2.6.1.62 | 754262.3.1024.peg | -
dethiobiotin synthase | ATP + CO2 + 7,8-Diaminononanoate -> ADP + Dethiobiotin + 3 H+ + phosphate | cytosol | 6.3.3.3 | 754262.3.1020.peg or 754262.3.676.peg | -
Biotin synthase | S-Adenosyl-L-methionine + Dethiobiotin + Sulfur -> Biotin + 5-Deoxyadenosine + H+ + L-methionine | cytosol | 2.8.1.6 | 754262.3.133.peg | -
Biotin-amide amidohydrolase | Biotin amide + H2O <-> Biotin + Ammonium | cytosol | - | argE or APPSER13_RS05710 | -
biotin-carboxyl-carrier-protein:carbon-dioxide ligase (ADP-forming) | Holocarboxylase (biotin covalent bound to Lys residue of apoC) + ATP + Bicarbonate -> ADP + Carboxybiotin-carboxyl-carrier protein + H+ + phosphate | cytosol | - | unknown genes and APPSER13_RS09870 and APPSER13_RS09875) or WP_005611902.1 | -
Biotinidase (Biotin) | Biocytin + H2O -> Biotin + L-lysine | cytosol | 3.5.1.12 | argE or APPSER13_RS05710 | -
Malonyl-CoA methyltransferase BioC | S-Adenosyl-L-methionine + Malonyl-CoA -> S-Adenosyl-L-homocysteine + Malonyl-CoA methyl ester | cytosol | 2.1.1.197 | - | -
Malonyl-CoA condensation catalyzed by FabH | H+ + Malonyl-[acyl-carrier protein] + Malonyl-CoA methyl ester -> 3-ketoglutaryl-ACP methyl ester + CO2 + CoA | cytosol | - | - | -
3-ketoacyl-ACP-reductase (FabG) | 3-ketoglutaryl-ACP methyl ester + H+ + NADPH -> 3-hydroxyglutaryl-ACP methyl ester + NADP+ | cytosol | - | - | -
3-hydroxyacyl-ACP-dehydratase (FabZ) | 3-hydroxyglutaryl-ACP methyl ester -> Enoylglutaryl-ACP methyl ester + H2O | cytosol | - | - | -
Enoyl-ACP-reductase (FabI) | Enoylglutaryl-ACP methyl ester + H+ + NADPH -> Glutaryl-ACP methyl ester + NADP+ | cytosol | - | - | -
Glutaryl-ACP condensation catalyzed by FabB or FabF | Glutaryl-ACP methyl ester + H+ + Malonyl-[acyl-carrier protein] -> 3-ketopimeloyl-ACP methyl ester + acyl carrier protein + CO2 | cytosol | - | - | -
3-ketoacyl-ACP-reductase (FabG) | 3-ketopimeloyl-ACP methyl ester + H+ + NADPH -> 3-hydroxypimeloyl-ACP methyl ester + NADP+ | cytosol | - | - | -
3-hydroxyacyl-ACP-dehydratase (FabZ) | 3-hydroxypimeloyl-ACP methyl ester -> Enoylpimeloyl-ACP methyl ester + H2O | cytosol | - | - | -
Enoyl-ACP-reductase (FabI) | Enoylpimeloyl-ACP methyl ester + H+ + NADPH -> NADP+ + Pimeloyl-ACP methyl ester | cytosol | - | - | -
Cleavage of ester from pimeloyl-ACP methyl ester (BioH) | H2O + Pimeloyl-ACP methyl ester -> H+ + methanol + Pimeloyl-ACP | cytosol | 3.1.1.85 | 754262.3.1022_7.peg | -

Genes: 754262.3.1024.peg, argE, APPSER13_RS05710, APPSER13_RS09870, APPSER13_RS09875, WP_005611902.1, 754262.3.133.peg, 754262.3.1020.peg, 754262.3.676.peg, 754262.3.1022_7.peg

Subsystem: Biotin metabolism